One subsystem of NT5048 (franciscozorrilla/melanie_screen_GEMs), a genome-scale metabolic model of an organism or community that the file does not name: 104 reactions and 130 genes.
The model file names no subsystems; reactions are grouped by the subsystem or pathway that their identifiers have in BiGG, VMH, KEGG or MetaCyc, so a group may be only a fragment of its pathway.

1. 2 Phosphoglycolate transport inout via proton symport
   H+ [extracellular space] + 2-Phosphoglycolate [extracellular space] <-> 2-Phosphoglycolate [cytosol] + H+ [cytosol]

2. L arabinitol transport via passive diffusion
   L Arabinitol [extracellular space] <-> L Arabinitol [cytosol]

3. 4 aminobenzoate extracellular to cytosol
   4-Aminobenzoate [extracellular space] <-> 4-Aminobenzoate [cytosol]

4. N-Acetyl-D-glucosamine transport via PEP:Pyr PTS
   Phosphoenolpyruvate [cytosol] + N-Acetyl-D-glucosamine [extracellular space] -> N-Acetyl-D-glucosamine 6-phosphate [cytosol] + Pyruvate [cytosol]
   Genes: (NZ_CP070062_1_2526 and NZ_CP070062_1_3049) or (NZ_CP070062_1_3049 and NZ_CP070062_1_900)

5. Adenosine transport in via proton symport
   Adenosine [extracellular space] + H+ [extracellular space] -> Adenosine [cytosol] + H+ [cytosol]

6. L-arabinose transport via ABC system, EC 3.6.3.17
   ATP [cytosol] + H2O [cytosol] + L-Arabinose [extracellular space] -> ADP [cytosol] + L-Arabinose [cytosol] + H+ [cytosol] + Phosphate [cytosol]
   Genes: NZ_CP070062_1_2699 and NZ_CP070062_1_2700

7. L-arabinose transport via proton symport
   L-Arabinose [extracellular space] + H+ [extracellular space] <-> L-Arabinose [cytosol] + H+ [cytosol]
   Genes: NZ_CP070062_1_2514

8. Cadmium transport out via ABC system, EC 3.6.3.46
   ATP [cytosol] + Cadmium [cytosol] + H2O [cytosol] -> ADP [cytosol] + H+ [cytosol] + Phosphate [cytosol] + Cadmium [extracellular space]
   Genes: NZ_CP070062_1_462 or NZ_CP070062_1_772

9. Cellobiose transport via ATP transporter
   ATP [cytosol] + H2O [cytosol] + Cellobiose [extracellular space] -> ADP [cytosol] + H+ [cytosol] + Phosphate [cytosol] + Cellobiose [cytosol]
   Genes: NZ_CP070062_1_3102

10. Citrate transport in via Mg complex
   Citrate [extracellular space] + H+ [extracellular space] + Magnesium [extracellular space] -> Citrate [cytosol] + H+ [cytosol] + Magnesium [cytosol]
   Genes: NZ_CP070062_1_2783

11. Citrate transport in via Mn complex
   Citrate [extracellular space] + H+ [extracellular space] + Mn2+ [extracellular space] -> Citrate [cytosol] + H+ [cytosol] + Mn2+ [cytosol]
   Genes: NZ_CP070062_1_2783

12. Citrate transport in via Zn complex
   Citrate [extracellular space] + H+ [extracellular space] + Zinc [extracellular space] -> Citrate [cytosol] + H+ [cytosol] + Zinc [cytosol]
   Genes: NZ_CP070062_1_2783

13. Chloride transport via proton antiport (2:1) (periplasm)
   H+ [cytosol] + 2 Chloride [extracellular space] <-> 2 Chloride [cytosol] + H+ [extracellular space]

14. Cytosine transport in via proton symport
   Cytosine [extracellular space] + H+ [extracellular space] -> Cytosine [cytosol] + H+ [cytosol]
   Genes: NZ_CP070062_1_1073 or NZ_CP070062_1_1513

15. Copper export via ATPase, EC 3.6.3.4
   ATP [cytosol] + Cu2+ [cytosol] + H2O [cytosol] -> ADP [cytosol] + H+ [cytosol] + Phosphate [cytosol] + Cu2+ [extracellular space]
   Genes: NZ_CP070062_1_786

16. D-alanine transport via proton symport
   D-Alanine [extracellular space] + H+ [extracellular space] <-> D-Alanine [cytosol] + H+ [cytosol]
   Genes: NZ_CP070062_1_1173 or NZ_CP070062_1_1533

17. Dodecanoate transport via proton symport
   Dodecanoate (n-C12:0) [periplasm] + H+ [periplasm] -> Dodecanoate (n-C12:0) [cytosol] + H+ [cytosol]

18. Dextrin transport in via proton symport
   H+ [extracellular space] + Dextrin [extracellular space] -> H+ [cytosol] + Dextrin [cytosol]

19. Dipeptide transport via ABC system  cgly
   ATP [cytosol] + H2O [cytosol] + Cys-Gly [extracellular space] -> ADP [cytosol] + Cys-Gly [cytosol] + H+ [cytosol] + Phosphate [cytosol]
   Genes: NZ_CP070062_1_1488 and NZ_CP070062_1_1489 and NZ_CP070062_1_1490 and NZ_CP070062_1_958

20. D-serine transport via proton symport
   H+ [extracellular space] + D-Serine [extracellular space] <-> H+ [cytosol] + D-Serine [cytosol]
   Genes: NZ_CP070062_1_1533

21. Iron (II) transport via ABC system
   ATP [cytosol] + H2O [cytosol] + Fe2+ [extracellular space] -> ADP [cytosol] + Fe2+ [cytosol] + H+ [cytosol] + Phosphate [cytosol]
   Genes: NZ_CP070062_1_1035 or NZ_CP070062_1_1354 or NZ_CP070062_1_2607 or NZ_CP070062_1_2751 or NZ_CP070062_1_2945 or NZ_CP070062_1_319 or (NZ_CP070062_1_1035 and NZ_CP070062_1_779) or (NZ_CP070062_1_778 and NZ_CP070062_1_779)

22. Iron (III) transport via ABC system, EC 3.6.3.30
   ATP [cytosol] + H2O [cytosol] + Fe3+ [extracellular space] -> ADP [cytosol] + Fe3+ [cytosol] + H+ [cytosol] + Phosphate [cytosol]
   Genes: NZ_CP070062_1_1354

23. D-fructose transport via PEP:Pyr PTS
   Phosphoenolpyruvate [cytosol] + D-Fructose [extracellular space] -> D-Fructose 1-phosphate [cytosol] + Pyruvate [cytosol]
   Genes: NZ_CP070062_1_3047 or (NZ_CP070062_1_2526 and NZ_CP070062_1_3049) or (NZ_CP070062_1_3049 and NZ_CP070062_1_900) or (NZ_CP070062_1_2526 and NZ_CP070062_1_3047 and NZ_CP070062_1_3049)

24. Fumarate reversible transport via symport
   Fumarate [extracellular space] + H+ [extracellular space] <-> Fumarate [cytosol] + H+ [cytosol]
   Genes: NZ_CP070062_1_1539

25. D-galactose transport via ABC system, EC 3.6.3.17
   ATP [cytosol] + H2O [cytosol] + D-Galactose [extracellular space] -> ADP [cytosol] + D-Galactose [cytosol] + H+ [cytosol] + Phosphate [cytosol]
   Genes: NZ_CP070062_1_1597 or NZ_CP070062_1_1793 or (NZ_CP070062_1_1802 and NZ_CP070062_1_1803 and NZ_CP070062_1_1804)

26. Galactomannan transport via ABC system
   ATP [cytosol] + H2O [cytosol] + Galactomannan(n=6 repeat units mannose, alpha-1,4 man) [extracellular space] -> ADP [cytosol] + H+ [cytosol] + Phosphate [cytosol] + Galactomannan(n=6 repeat units mannose, alpha-1,4 man) [cytosol]
   Genes: NZ_CP070062_1_1569 and NZ_CP070062_1_299 and NZ_CP070062_1_957

27. Galactitol transport via PEP:Pyr PTS
   Phosphoenolpyruvate [cytosol] + Galactitol [extracellular space] -> Galactitol 1-phosphate [cytosol] + Pyruvate [cytosol]
   Genes: NZ_CP070062_1_3049 and NZ_CP070062_1_900

28. D-glucosamine transport via PEP:Pyr PTS
   Phosphoenolpyruvate [cytosol] + D-Glucosamine [extracellular space] -> D-Glucosamine 6-phosphate [cytosol] + Pyruvate [cytosol]
   Genes: (NZ_CP070062_1_3049 and NZ_CP070062_1_900) or (NZ_CP070062_1_2526 and NZ_CP070062_1_3049 and NZ_CP070062_1_327)

29. D-glucose transport via ABC system, EC 3.6.3.17
   ATP [cytosol] + H2O [cytosol] + D-Glucose [extracellular space] -> ADP [cytosol] + D-Glucose [cytosol] + H+ [cytosol] + Phosphate [cytosol]
   Genes: NZ_CP070062_1_1793

30. Glucomannan transport via ABC system
   ATP [cytosol] + H2O [cytosol] + Glucomannan (n=4 repeat units, glc beta-1,4 man) [extracellular space] -> ADP [cytosol] + H+ [cytosol] + Phosphate [cytosol] + Glucomannan (n=4 repeat units, glc beta-1,4 man) [cytosol]
   Genes: NZ_CP070062_1_1569 and NZ_CP070062_1_299 and NZ_CP070062_1_957

31. Glucomannan transport via ABC system
   ATP [cytosol] + H2O [cytosol] + Glucomannan (n=6 repeat units, glc beta-1,4 man) [extracellular space] -> ADP [cytosol] + H+ [cytosol] + Phosphate [cytosol] + Glucomannan (n=6 repeat units, glc beta-1,4 man) [cytosol]
   Genes: NZ_CP070062_1_1569 and NZ_CP070062_1_299 and NZ_CP070062_1_957

32. D-gluconate transport via proton symport, reversible
   D-Gluconate [extracellular space] + H+ [extracellular space] <-> D-Gluconate [cytosol] + H+ [cytosol]
   Genes: NZ_CP070062_1_1018

33. D-glucose transport via PEP:Pyr PTS
   Phosphoenolpyruvate [cytosol] + D-Glucose [extracellular space] -> D-Glucose 6-phosphate [cytosol] + Pyruvate [cytosol]
   Genes: NZ_CP070062_1_1089 or (NZ_CP070062_1_3049 and NZ_CP070062_1_900) or (NZ_CP070062_1_1089 and NZ_CP070062_1_2526 and NZ_CP070062_1_3049)

34. L-glutamine transport via ABC system, EC 3.6.3.21
   ATP [cytosol] + H2O [cytosol] + L-Glutamine [extracellular space] -> ADP [cytosol] + L-Glutamine [cytosol] + H+ [cytosol] + Phosphate [cytosol]
   Genes: NZ_CP070062_1_2500 or (NZ_CP070062_1_1092 and NZ_CP070062_1_1093 and NZ_CP070062_1_2271) or (NZ_CP070062_1_2269 and NZ_CP070062_1_2271 and NZ_CP070062_1_2859)

35. L-glutamate transport via ABC system, EC 3.6.3.21
   ATP [cytosol] + H2O [cytosol] + L-Glutamate [extracellular space] -> ADP [cytosol] + L-Glutamate [cytosol] + H+ [cytosol] + Phosphate [cytosol]
   Genes: NZ_CP070062_1_1091 and NZ_CP070062_1_2499

36. L glutamate transport via proton symport  reversible
   L-Glutamate [extracellular space] + H+ [extracellular space] <-> L-Glutamate [cytosol] + H+ [cytosol]
   Genes: NZ_CP070062_1_1539

37. Glucan transport via ATP transporter
   ATP [cytosol] + H2O [cytosol] + Beta-1,3/1,4-glucan (Barley, n=6, Glc beta1->3,4 Glc) [extracellular space] -> ADP [cytosol] + H+ [cytosol] + Phosphate [cytosol] + Beta-1,3/1,4-glucan (Barley, n=6, Glc beta1->3,4 Glc) [cytosol]

38. Glucan transport via ATP transporter
   ATP [cytosol] + H2O [cytosol] + Beta-1,3/1,4-glucan (Barley, n=4, Glc beta1->3,4 Glc) [extracellular space] -> ADP [cytosol] + H+ [cytosol] + Phosphate [cytosol] + Beta-1,3/1,4-glucan (Barley, n=4, Glc beta1->3,4 Glc) [cytosol]

39. Na+/glutamate symport
   L-Glutamate [extracellular space] + Sodium [extracellular space] -> L-Glutamate [cytosol] + Sodium [cytosol]
   Genes: NZ_CP070062_1_1539

40. Glycine transport via ABC system
   ATP [cytosol] + H2O [cytosol] + Glycine [periplasm] -> ADP [cytosol] + Glycine [cytosol] + H+ [cytosol] + Phosphate [cytosol]
   Genes: NZ_CP070062_1_908

41. Glycine betaine transport via ABC system
   ATP [cytosol] + H2O [cytosol] + Glycine betaine [extracellular space] -> ADP [cytosol] + Glycine betaine [cytosol] + H+ [cytosol] + Phosphate [cytosol]
   Genes: NZ_CP070062_1_2029 or NZ_CP070062_1_2139 or NZ_CP070062_1_2728 or NZ_CP070062_1_2736

42. Glycine betaine transport via proton symport, reversible
   Glycine betaine [extracellular space] + H+ [extracellular space] <-> Glycine betaine [cytosol] + H+ [cytosol]

43. Sn-Glycerol 3-phosphate transport via ABC system, EC 3.6.3.20
   ATP [cytosol] + H2O [cytosol] + Glycerol 3-phosphate [extracellular space] -> ADP [cytosol] + Glycerol 3-phosphate [cytosol] + H+ [cytosol] + Phosphate [cytosol]
   Genes: NZ_CP070062_1_1174 or NZ_CP070062_1_2225 or (NZ_CP070062_1_2042 and NZ_CP070062_1_2650)

44. Glycerol transport via uniport (facilitated diffusion)
   Glycerol [extracellular space] -> Glycerol [cytosol]
   Genes: NZ_CP070062_1_1563

45. Mercury transport
   Hg2+ [extracellular space] <-> Hg2+ [cytosol]
   Genes: NZ_CP070062_1_775

46. L-histidine transport via ABC system, EC 3.6.3.21
   ATP [cytosol] + H2O [cytosol] + L-Histidine [extracellular space] -> ADP [cytosol] + H+ [cytosol] + L-Histidine [cytosol] + Phosphate [cytosol]
   Genes: NZ_CP070062_1_2271

47. Isocitrate transport in via Mg complex
   H+ [extracellular space] + Magnesium [extracellular space] + Isocitrate [extracellular space] -> H+ [cytosol] + Isocitrate [cytosol] + Magnesium [cytosol]
   Genes: NZ_CP070062_1_2783

48. Indoleacetaldehyde transport  extracellular
   Indole 3 acetaldehyde [cytosol] <-> Indole 3 acetaldehyde [extracellular space]

49. Inositol transport in via ABC transport
   ATP [cytosol] + H2O [cytosol] + Myo-Inositol [extracellular space] -> ADP [cytosol] + H+ [cytosol] + Myo-Inositol [cytosol] + Phosphate [cytosol]
   Genes: NZ_CP070062_1_2736

50. Lactose transport via ABC system (import)
   ATP [cytosol] + H2O [cytosol] + Lactose [extracellular space] -> ADP [cytosol] + H+ [cytosol] + Lactose [cytosol] + Phosphate [cytosol]
   Genes: NZ_CP070062_1_976 or (NZ_CP070062_1_2488 and NZ_CP070062_1_2489)

51. Laminoribiose transport via ABC-transporter
   ATP [cytosol] + H2O [cytosol] + Laminaribiose [extracellular space] -> ADP [cytosol] + H+ [cytosol] + Phosphate [cytosol] + Laminaribiose [cytosol]
   Genes: NZ_CP070062_1_1793 or NZ_CP070062_1_3102

52. Malate HNa lactate antiporter
   L-Lactate [cytosol] + Sodium [cytosol] + 2 H+ [extracellular space] + L-Malate [extracellular space] -> 2 H+ [cytosol] + L-Malate [cytosol] + L-Lactate [extracellular space] + Sodium [extracellular space]
   Genes: NZ_CP070062_1_2749

53. L malate reversible transport via proton symport
   H+ [extracellular space] + L-Malate [extracellular space] <-> H+ [cytosol] + L-Malate [cytosol]
   Genes: NZ_CP070062_1_1539

54. Maltose transport via ABC system, EC 3.6.3.19
   ATP [cytosol] + H2O [cytosol] + Maltose [extracellular space] -> ADP [cytosol] + H+ [cytosol] + Maltose [cytosol] + Phosphate [cytosol]
   Genes: NZ_CP070062_1_1793 or NZ_CP070062_1_2487 or NZ_CP070062_1_2650 or (NZ_CP070062_1_2042 and NZ_CP070062_1_2650) or (NZ_CP070062_1_2681 and NZ_CP070062_1_2682)

55. Maltotriose transport via ABC system, EC 3.6.3
   ATP [cytosol] + H2O [cytosol] + Maltotriose [extracellular space] -> ADP [cytosol] + H+ [cytosol] + Maltotriose [cytosol] + Phosphate [cytosol]
   Genes: NZ_CP070062_1_1793

56. MAN6P transport inout via proton symport
   H+ [extracellular space] + D-Mannose 6-phosphate [extracellular space] <-> H+ [cytosol] + D-Mannose 6-phosphate [cytosol]

57. D-mannose transport via PEP:Pyr PTS
   Phosphoenolpyruvate [cytosol] + D-Mannose [extracellular space] -> D-Mannose 6-phosphate [cytosol] + Pyruvate [cytosol]
   Genes: (NZ_CP070062_1_2526 and NZ_CP070062_1_3049) or (NZ_CP070062_1_3049 and NZ_CP070062_1_900)

58. Mannotriose transport via ABC transporter
   ATP [cytosol] + H2O [cytosol] + Mannotriose (beta-1,4) [extracellular space] -> ADP [cytosol] + H+ [cytosol] + Phosphate [cytosol] + Mannotriose (beta-1,4) [cytosol]

59. Melibiose transport via ABC system (import)
   ATP [cytosol] + H2O [cytosol] + Melibiose [extracellular space] -> ADP [cytosol] + H+ [cytosol] + Melibiose [cytosol] + Phosphate [cytosol]
   Genes: NZ_CP070062_1_1793

60. L-methionine transport via ABC system
   ATP [cytosol] + H2O [cytosol] + L-Methionine [extracellular space] -> ADP [cytosol] + H+ [cytosol] + L-Methionine [cytosol] + Phosphate [cytosol]
   Genes: NZ_CP070062_1_2617 or (NZ_CP070062_1_2270 and NZ_CP070062_1_2271)

61. Magnesium transport in/out via permease (no H+)
   Magnesium [extracellular space] -> Magnesium [cytosol]
   Genes: NZ_CP070062_1_1593

62. Manganese transport via ABC system, EC 3.6.3.35
   ATP [cytosol] + H2O [cytosol] + Mn2+ [extracellular space] -> ADP [cytosol] + H+ [cytosol] + Mn2+ [cytosol] + Phosphate [cytosol]
   Genes: NZ_CP070062_1_802

63. Molybdate transport via ABC system, EC 3.6.3.29
   ATP [cytosol] + H2O [cytosol] + Molybdate [extracellular space] -> ADP [cytosol] + H+ [cytosol] + Molybdate [cytosol] + Phosphate [cytosol]
   Genes: NZ_CP070062_1_2048 or NZ_CP070062_1_622 or (NZ_CP070062_1_620 and NZ_CP070062_1_621 and NZ_CP070062_1_622)

64. Methanesulfonate transport via ABC system
   ATP [cytosol] + H2O [cytosol] + Methanesulfonate [extracellular space] -> ADP [cytosol] + H+ [cytosol] + Methanesulfonate [cytosol] + Phosphate [cytosol]
   Genes: NZ_CP070062_1_2663 and NZ_CP070062_1_80

65. NADH: quinone oxidoreductas, NQR-type
   4 H+ [cytosol] + Sodium [cytosol] + NADH [cytosol] + Ubiquinone-8 [cytosol] -> NAD+ [cytosol] + Ubiquinol-8 [cytosol] + 3 H+ [periplasm] + Sodium [periplasm]
   Genes: NZ_CP070062_1_657

66. Sodium proton antiporter (H:NA is 2)
   Sodium [cytosol] + 2 H+ [extracellular space] -> 2 H+ [cytosol] + Sodium [extracellular space]
   Genes: NZ_CP070062_1_1053 or (NZ_CP070062_1_1053 and NZ_CP070062_1_1180)

67. O-antigen unit (O5) translocase
   H+ [periplasm] + Undecaprenyl diphosphate galactose-rhamnose-mannose-abequose-acetyl [cytosol] -> H+ [cytosol] + Undecaprenyl diphosphate galactose-rhamnose-mannose-abequose-acetyl [periplasm]

68. O-antigen unit (O5) translocase
   Undecaprenyl diphosphate galactose-rhamnose-mannose-abequose-acetyl [periplasm] -> Undecaprenyl diphosphate galactose-rhamnose-mannose-abequose-acetyl [extracellular space]

69. Octadecenoate transport via proton symport
   H+ [periplasm] + Octadecenoate (n-C18:1) [periplasm] -> H+ [cytosol] + Octadecenoate (n-C18:1) [cytosol]

70. Oxalate transport in via proton symport
   H+ [extracellular space] + Oxalate [extracellular space] -> H+ [cytosol] + Oxalate [cytosol]

71. Phosphate transport via ABC system, EC 3.6.3.27
   ATP [cytosol] + H2O [cytosol] + Phosphate [extracellular space] -> ADP [cytosol] + H+ [cytosol] + 2 Phosphate [cytosol]
   Genes: NZ_CP070062_1_1104 or NZ_CP070062_1_1205 or (NZ_CP070062_1_1104 and NZ_CP070062_1_1105) or (NZ_CP070062_1_1105 and NZ_CP070062_1_1107 and NZ_CP070062_1_1205) or (NZ_CP070062_1_1104 and NZ_CP070062_1_1105 and NZ_CP070062_1_1106 and NZ_CP070062_1_1202)

72. Phosphate transport in/out via three Na+ symporter
   3 Sodium [extracellular space] + Phosphate [extracellular space] -> 3 Sodium [cytosol] + Phosphate [cytosol]
   Genes: NZ_CP070062_1_2647

73. L-proline transport via ABC system
   ATP [cytosol] + H2O [cytosol] + L-Proline [extracellular space] -> ADP [cytosol] + H+ [cytosol] + Phosphate [cytosol] + L-Proline [cytosol]
   Genes: NZ_CP070062_1_2029 or NZ_CP070062_1_2139 or NZ_CP070062_1_2736

74. Putrescine transport via ABC system, EC 3.6.3.31
   ATP [cytosol] + H2O [cytosol] + Putrescine [extracellular space] -> ADP [cytosol] + H+ [cytosol] + Phosphate [cytosol] + Putrescine [cytosol]
   Genes: NZ_CP070062_1_1589 or (NZ_CP070062_1_1589 and NZ_CP070062_1_1590) or (NZ_CP070062_1_1589 and NZ_CP070062_1_2943) or (NZ_CP070062_1_1589 and NZ_CP070062_1_1590 and NZ_CP070062_1_1591)

75. Riboflavin transport in via proton symport
   H+ [extracellular space] + Riboflavin [extracellular space] -> H+ [cytosol] + Riboflavin [cytosol]
   Genes: NZ_CP070062_1_1421

76. Ferredoxin:NAD oxidoreductase ( 2 protons traslocation)
   3 H+ [cytosol] + NAD+ [cytosol] + Ferredoxin (reduced form 4:2) [cytosol] -> NADH [cytosol] + 2 H+ [extracellular space] + Ferredoxin (oxidized form 4:2) [cytosol]
   Genes: NZ_CP070062_1_656 and NZ_CP070062_1_657 and NZ_CP070062_1_658 and NZ_CP070062_1_659 and NZ_CP070062_1_660 and NZ_CP070062_1_661

77. L-serine transport via ABC system (periplasm)
   ATP [cytosol] + H2O [cytosol] + L-Serine [periplasm] -> ADP [cytosol] + H+ [cytosol] + Phosphate [cytosol] + L-Serine [cytosol]
   Genes: NZ_CP070062_1_908

78. Sulfate transport in via proton symport
   H+ [extracellular space] + Sulfate [extracellular space] -> H+ [cytosol] + Sulfate [cytosol]
   Genes: NZ_CP070062_1_2806

79. Spermidine transport via ABC system, EC 3.6.3.31
   ATP [cytosol] + H2O [cytosol] + Spermidine [extracellular space] -> ADP [cytosol] + H+ [cytosol] + Phosphate [cytosol] + Spermidine [cytosol]
   Genes: NZ_CP070062_1_1589 or (NZ_CP070062_1_1589 and NZ_CP070062_1_1590) or (NZ_CP070062_1_1589 and NZ_CP070062_1_2943) or (NZ_CP070062_1_1589 and NZ_CP070062_1_1590 and NZ_CP070062_1_1591) or (NZ_CP070062_1_760 and NZ_CP070062_1_761 and NZ_CP070062_1_762)

80. Sulfur diffusion
   Sulfur [extracellular space] <-> Sulfur [cytosol]
   Genes: none (spontaneous)

81. Sucrose transport via PEP:Pyr PTS
   Phosphoenolpyruvate [cytosol] + Sucrose [extracellular space] -> Pyruvate [cytosol] + Sucrose 6-phosphate [cytosol]
   Genes: NZ_CP070062_1_1888 or (NZ_CP070062_1_2526 and NZ_CP070062_1_3049) or (NZ_CP070062_1_3049 and NZ_CP070062_1_900) or (NZ_CP070062_1_1888 and NZ_CP070062_1_2526 and NZ_CP070062_1_3049)

82. Sucrose ABC transporter (periplasm)
   ATP [cytosol] + H2O [cytosol] + Sucrose [periplasm] -> ADP [cytosol] + H+ [cytosol] + Phosphate [cytosol] + Sucrose [cytosol]
   Genes: NZ_CP070062_1_1174

83. Sulfate transport via ABC system, EC 3.6.3.25
   ATP [cytosol] + H2O [cytosol] + Sulfate [extracellular space] -> ADP [cytosol] + H+ [cytosol] + Phosphate [cytosol] + Sulfate [cytosol]
   Genes: NZ_CP070062_1_2048 or NZ_CP070062_1_2945 or NZ_CP070062_1_81

84. Tartrate/succinate antiporter
   Succinate [cytosol] + L-tartrate [extracellular space] <-> L-tartrate [cytosol] + Succinate [extracellular space]

85. Taurine transport via ABC system, EC 3.6.3.36
   ATP [cytosol] + H2O [cytosol] + Taurine [extracellular space] -> ADP [cytosol] + H+ [cytosol] + Phosphate [cytosol] + Taurine [cytosol]
   Genes: (NZ_CP070062_1_2663 and NZ_CP070062_1_80) or (NZ_CP070062_1_3051 and NZ_CP070062_1_3053)

86. L threonine reversible transport via proton symport
   H+ [extracellular space] + L-Threonine [extracellular space] <-> H+ [cytosol] + L-Threonine [cytosol]

87. Trehalose  transport via ABC system
   ATP [cytosol] + H2O [cytosol] + Trehalose [extracellular space] -> ADP [cytosol] + H+ [cytosol] + Phosphate [cytosol] + Trehalose [cytosol]
   Genes: NZ_CP070062_1_1793

88. Trehalose transport via PEP:Pyr PTS, EC 2.7.1.69
   Phosphoenolpyruvate [cytosol] + Trehalose [extracellular space] -> Pyruvate [cytosol] + Alpha,alpha'-Trehalose 6-phosphate [cytosol]
   Genes: (NZ_CP070062_1_2526 and NZ_CP070062_1_3049) or (NZ_CP070062_1_3049 and NZ_CP070062_1_900)

89. Urate permease
   H+ [extracellular space] + Urate [extracellular space] <-> H+ [cytosol] + Urate [cytosol]

90. Xanthine transport in via proton symport
   H+ [extracellular space] + Xanthine [extracellular space] -> H+ [cytosol] + Xanthine [cytosol]
   Genes: NZ_CP070062_1_625

91. Xylotriose ABC transport
   ATP [cytosol] + H2O [cytosol] + Xylotriose [extracellular space] -> ADP [cytosol] + H+ [cytosol] + Phosphate [cytosol] + Xylotriose [cytosol]

92. D-xylose transport via ABC system
   ATP [cytosol] + H2O [cytosol] + D-Xylose [extracellular space] -> ADP [cytosol] + H+ [cytosol] + Phosphate [cytosol] + D-Xylose [cytosol]
   Genes: (NZ_CP070062_1_1599 and NZ_CP070062_1_1805) or (NZ_CP070062_1_1568 and NZ_CP070062_1_3104 and NZ_CP070062_1_3105)

93. Oligo-xylan ABC transport
   ATP [cytosol] + H2O [cytosol] + Xylan (4 backbone units, 1 glcur side chain) [extracellular space] -> ADP [cytosol] + H+ [cytosol] + Phosphate [cytosol] + Xylan (4 backbone units, 1 glcur side chain) [cytosol]
   Genes: NZ_CP070062_1_1568 and NZ_CP070062_1_3104 and NZ_CP070062_1_3105

94. Xylobiose ABC transport
   ATP [cytosol] + H2O [cytosol] + Xylobiose [extracellular space] -> ADP [cytosol] + H+ [cytosol] + Phosphate [cytosol] + Xylobiose [cytosol]

95. Zinc transport via ABC system, EC 3.6.3.5
   ATP [cytosol] + H2O [cytosol] + Zinc [extracellular space] -> ADP [cytosol] + H+ [cytosol] + Phosphate [cytosol] + Zinc [cytosol]
   Genes: NZ_CP070062_1_2037 or NZ_CP070062_1_3051 or NZ_CP070062_1_802

96. Acetoin transport via ABC system
   ATP [cytosol] + H2O [cytosol] + R Acetoin [extracellular space] -> ADP [cytosol] + H+ [cytosol] + Phosphate [cytosol] + R Acetoin [cytosol]
   Genes: NZ_CP070062_1_1121 and NZ_CP070062_1_2869 and NZ_CP070062_1_606

97. Acetoin efflux  via ABC system
   ATP [cytosol] + H2O [cytosol] + R Acetoin [cytosol] -> ADP [cytosol] + H+ [cytosol] + Phosphate [cytosol] + R Acetoin [extracellular space]
   Genes: NZ_CP070062_1_1121 and NZ_CP070062_1_2869 and NZ_CP070062_1_606

98. Calcium efflux  via ABC system, EC 3.6.3, 3.6.3.8
   ATP [cytosol] + Calcium [cytosol] + H2O [cytosol] -> ADP [cytosol] + H+ [cytosol] + Phosphate [cytosol] + Calcium [extracellular space]
   Genes: NZ_CP070062_1_2043

99. Citrate transport in via Ca complex
   Calcium [extracellular space] + Citrate [extracellular space] + H+ [extracellular space] -> Calcium [cytosol] + Citrate [cytosol] + H+ [cytosol]
   Genes: NZ_CP070062_1_2783 or NZ_CP070062_1_2794

100. Citrate transport in via Co complex
   Citrate [extracellular space] + Co2+ [extracellular space] + H+ [extracellular space] -> Citrate [cytosol] + Co2+ [cytosol] + H+ [cytosol]
   Genes: NZ_CP070062_1_2783

101. Cobalt (Co+2) transport via diffusion (extracellular to cytoplasm)
   Co2+ [cytosol] <-> Co2+ [extracellular space]

102. Cobalt transport via ABC system
   ATP [cytosol] + H2O [cytosol] + Co2+ [extracellular space] -> ADP [cytosol] + Co2+ [cytosol] + H+ [cytosol] + Phosphate [cytosol]
   Genes: NZ_CP070062_1_1155 or NZ_CP070062_1_1356 or (NZ_CP070062_1_1192 and NZ_CP070062_1_1193 and NZ_CP070062_1_1194)

103. D-ribose transport via ABC system, EC 3.6.3.17
   ATP [cytosol] + H2O [cytosol] + D-Ribose [extracellular space] -> ADP [cytosol] + H+ [cytosol] + Phosphate [cytosol] + D-Ribose [cytosol]
   Genes: (NZ_CP070062_1_1542 and NZ_CP070062_1_1598) or (NZ_CP070062_1_1541 and NZ_CP070062_1_1542 and NZ_CP070062_1_557) or (NZ_CP070062_1_1541 and NZ_CP070062_1_1597 and NZ_CP070062_1_1599) or (NZ_CP070062_1_1543 and NZ_CP070062_1_1599 and NZ_CP070062_1_1805) or (NZ_CP070062_1_2476 and NZ_CP070062_1_2477 and NZ_CP070062_1_2478 and NZ_CP070062_1_2479)

104. D ribose transport out via ABC system
   ATP [cytosol] + H2O [cytosol] + D-Ribose [cytosol] -> ADP [cytosol] + H+ [cytosol] + Phosphate [cytosol] + D-Ribose [extracellular space]
   Genes: NZ_CP070062_1_1542 and NZ_CP070062_1_1598

Subsystem: Transport